Cardiolipin Biosynthesis CL(a-13:0/a-13:0/18:2(9Z,11Z)/i-19:0) (SMP0043657, PW044561)

Organism: Homo sapiens
Category: Disease

Summary:
Cardiolipin (CL) is an important component of the inner mitochondrial membrane where it constitutes about 20% of the total lipid composition. It is essential for the optimal function of numerous enzymes that are involved in mitochondrial energy metabolism. (Wikipedia) Cardiolipin biosynthesis occurs mainly in the mitochondria, but there also exists an alternative synthesis route for CDP-diacylglycerol that takes place in the endoplasmic reticulum. This second route may supplement this pathway. All membrane-localized enzymes are coloured dark green in the image. First, dihydroxyacetone phosphate (or glycerone phosphate) from glycolysis is used by the cytosolic enzyme glycerol-3-phosphate dehydrogenase [NAD(+)] to synthesize sn-glycerol 3-phosphate. Second, the mitochondrial outer membrane enzyme glycerol-3-phosphate acyltransferase esterifies an acyl-group to the sn-1 position of sn-glycerol 3-phosphate to form 1-acyl-sn-glycerol 3-phosphate (lysophosphatidic acid or LPA). Third, the enzyme 1-acyl-sn-glycerol-3-phosphate acyltransferase converts LPA into phosphatidic acid (PA or 1,2-diacyl-sn-glycerol 3-phosphate) by esterifying an acyl-group to the sn-2 position of the glycerol backbone. PA is then transferred to the inner mitochondrial membrane to continue cardiolipin synthesis. Fourth, magnesium-dependent phosphatidate cytidylyltransferase catalyzes the conversion of PA into CDP-diacylglycerol. Fifth, CDP-diacylglycerol--glycerol-3-phosphate 3-phosphatidyltransferase synthesizes phosphatidylglycerophosphate (PGP). Sixth, phosphatidylglycerophosphatase and protein-tyrosine phosphatase dephosphorylates PGP to form phosphatidylglycerol (PG). Last, cardiolipin synthase catalyzes the synthesis of cardiolipin by transferring a phosphatidyl group from a second CDP-diacylglycerol to PG. It requires a divalent metal cation cofactor. Newly synthesized cardiolipins undergo remodeling, a process carried out by the enzyme tafazzin. A mutated tafazzin gene disrupts this post-synthetic remodeling and causes Barth syndrome (BTHS), an X-linked human disease (PMID: 16973164). BTHS patients seem to lack acyl specificity and consequently, many potential cardiolipin species can exist (PMID: 16226238).

Proteins:
Phosphatidate cytidylyltransferase 2 (CDS2, O95674); Cardiolipin synthase (CRLS1, Q9UJA2); CDP-diacylglycerol--glycerol-3-phosphate 3-phosphatidyltransferase, mitochondrial (PGS1, Q32NB8); Glycerol-3-phosphate acyltransferase 1, mitochondrial (GPAM, Q9HCL2); Glycerol-3-phosphate dehydrogenase [NAD(+)], cytoplasmic (GPD1, P21695); Phosphatidylglycerophosphatase and protein-tyrosine phosphatase 1 (PTPMT1, Q8WUK0); 1-acyl-sn-glycerol-3-phosphate acyltransferase epsilon (AGPAT5, Q9NUQ2)

Metabolites:
Anteisotridecanoyl-CoA; CDP-DG(18:2(9Z,11Z)/i-19:0); CDP-DG(a-13:0/a-13:0); CL(a-13:0/a-13:0/18:2(9Z,11Z)/i-19:0); Coenzyme A; Cytidine monophosphate; Cytidine triphosphate; Dihydroxyacetone phosphate; Glycerol 3-phosphate; Hydrogen Ion; LPA(a-13:0/0:0); NAD; NADH; PA(a-13:0/a-13:0); PG(a-13:0/a-13:0); PGP(a-13:0/a-13:0); Phosphate; Pyrophosphate; Water

Reactions and transport:
1. NADH + Dihydroxyacetone phosphate + Hydrogen Ion => NAD + Glycerol 3-phosphate; enzyme: Glycerol-3-phosphate dehydrogenase [NAD(+)], cytoplasmic (GPD1)
2. Anteisotridecanoyl-CoA + Glycerol 3-phosphate => Coenzyme A + LPA(a-13:0/0:0); enzyme: Glycerol-3-phosphate acyltransferase 1, mitochondrial (GPAM)
3. Anteisotridecanoyl-CoA + LPA(a-13:0/0:0) => Coenzyme A + PA(a-13:0/a-13:0); enzyme: 1-acyl-sn-glycerol-3-phosphate acyltransferase epsilon (AGPAT5)
4. Cytidine triphosphate + PA(a-13:0/a-13:0) => CDP-DG(a-13:0/a-13:0) + Pyrophosphate; enzyme: Phosphatidate cytidylyltransferase 2 (CDS2); EC 2.7.7.41
5. CDP-DG(a-13:0/a-13:0) + Glycerol 3-phosphate => Cytidine monophosphate + PGP(a-13:0/a-13:0); enzyme: CDP-diacylglycerol--glycerol-3-phosphate 3-phosphatidyltransferase, mitochondrial (PGS1); EC 2.7.8.5
6. Water + PGP(a-13:0/a-13:0) => Phosphate + PG(a-13:0/a-13:0); enzyme: Phosphatidylglycerophosphatase and protein-tyrosine phosphatase 1 (PTPMT1)
7. CDP-DG(18:2(9Z,11Z)/i-19:0) + PG(a-13:0/a-13:0) => Cytidine monophosphate + CL(a-13:0/a-13:0/18:2(9Z,11Z)/i-19:0); enzyme: Cardiolipin synthase (CRLS1)

Linked pathways:
Glycolysis via Dihydroxyacetone phosphate

References:
PMID 16678169, PMID 21173190, PMID 22409430, PMID 18238778, PMID 16460752, PMID 24549054, PMID 7772607, PMID 14702039, PMID 17974005